Tetracycline biosynthesis in Moorella thermoacetica (strain ATCC 39073)
Subsystem of Path2Models BMID000000141240, a genome-scale metabolic model of Moorella thermoacetica (strain ATCC 39073). It holds 1 reaction and 1 gene.
The model assigns no subsystems; reactions are grouped by the KEGG pathway of their KEGG reaction, so a group may be only a fragment of its pathway. Arrows are two-way because the pipeline did not curate directions.

- H(+) + malonyl-CoA(5-) + ADP + phosphate ⇌ acetyl-CoA(4-) + ATP + bicarbonate in the intracellular. Acetyl-CoA:carbon-dioxide ligase (ADP-forming) (EC 6.4.1.2), encoded by Moth_1524.